Glyoxylate and dicarboxylate metabolism in an organism or community that the file does not name
Subsystem of bin21.fa_assembly.RAST.mdl (vicru93/Community-scale-metabolic-modelling-in-AD), a genome-scale metabolic model of an organism or community that the file does not name. It holds 3 reactions and 5 genes.
The model file names no subsystems; reactions are grouped by the subsystem or pathway that their identifiers have in BiGG, VMH, KEGG or MetaCyc, so a group may be only a fragment of its pathway.

reaction | equation | compartment | EC | gene rule | PMID
rxn00333_c0: Glycolate:oxygen 2-oxidoreductase | O2 + Glycolate → H2O2 + Glyoxalate | cytosol | 1.1.3.15 | bin21.fa_assembly.RAST.CDS.1714 | -
rxn05734_c0: aldehyde dehydrogenase (glyoxylate, NAD) | H2O + NAD + Glyoxalate ⇌ NADH + 2 H+ + Oxalate | cytosol | - | bin21.fa_assembly.RAST.CDS.2040_mRNA and bin21.fa_assembly.RAST.CDS.2040 | -
rxn00691_c0: 10-Formyltetrahydrofolate amidohydrolase | H2O + 10-Formyltetrahydrofolate → Formate + H+ + Tetrahydrofolate | cytosol | 3.5.1.10 | bin21.fa_assembly.RAST.CDS.32_mRNA and bin21.fa_assembly.RAST.CDS.32 | -

Genes: bin21.fa_assembly.RAST.CDS.2040_mRNA, bin21.fa_assembly.RAST.CDS.2040, bin21.fa_assembly.RAST.CDS.1714, bin21.fa_assembly.RAST.CDS.32_mRNA, bin21.fa_assembly.RAST.CDS.32